A KEGG organism pathway
Organism: Exiguobacterium acetylicum (Prokaryotes > Bacteria > Bacilli > Exiguobacterium) (part 2 of 2)
Projected from a reference pathway through KEGG orthologs, so not all of it need apply to this organism.

Further reactions:
* Acetaldehyde <=> Acetate. Acetaldehyde + NAD+ + H2O <=> Acetate + NADH + H+ (R00710, EC 1.2.1.3). Catalysed by aldehyde dehydrogenase (NAD+): KKI46_02290, KKI46_03290.
* Acetaldehyde <=> Acetate. Acetaldehyde + NADP+ + H2O <=> Acetate + NADPH + H+ (R00711, EC 1.2.1.-). Catalysed by aldehyde dehydrogenase: KKI46_09700.
* Pyruvate <=> Phosphoenolpyruvate. ATP + Pyruvate <=> ADP + Phosphoenolpyruvate (R00200, EC 2.7.1.40). Catalysed by pyruvate kinase: pyk (KKI46_12200).
* Pyruvate <=> Acetyl-CoA. Pyruvate + CoA + NAD+ <=> Acetyl-CoA + CO2 + NADH + H+ (R00209, EC 1.2.1.104). Catalysed by pyruvate dehydrogenase E1 component subunit alpha: pdhA (KKI46_11215); pyruvate dehydrogenase E1 component subunit beta: KKI46_11210; dihydrolipoyl dehydrogenase: KKI46_02225, lpdA (KKI46_05000), lpdA (KKI46_11200); pyruvate dehydrogenase E2 component (dihydrolipoyllysine-residue acetyltransferase): KKI46_11205.
* Pyruvate <=> Acetyl-CoA. Acetyl-CoA + Formate <=> CoA + Pyruvate (R00212, EC 2.3.1.54). Catalysed by formate C-acetyltransferase: pflB (KKI46_03370).
* Succinate semialdehyde <=> Succinate. Succinate semialdehyde + NAD+ + H2O <=> Succinate + NADH + H+ (R00713, EC 1.2.1.16). Catalysed by succinate-semialdehyde dehydrogenase / glutarate-semialdehyde dehydrogenase: KKI46_01615, KKI46_09260.
* Succinate semialdehyde <=> Succinate. Succinate semialdehyde + NADP+ + H2O <=> Succinate + NADPH + H+ (R00714, EC 1.2.1.16, 1.2.1.79). Catalysed by succinate-semialdehyde dehydrogenase / glutarate-semialdehyde dehydrogenase: KKI46_01615, KKI46_09260.
* (S)-3-Hydroxybutanoyl-CoA <=> Acetoacetyl-CoA. (S)-3-Hydroxybutanoyl-CoA + NADP+ <=> Acetoacetyl-CoA + NADPH + H+ (R01976, EC 1.1.1.157). Catalysed by 3-hydroxybutyryl-CoA dehydrogenase: KKI46_02295.
* L-Glutamate <=> L-Glutamine. 2 L-Glutamate + NADP+ <=> L-Glutamine + 2-Oxoglutarate + NADPH + H+ (R00114, EC 1.4.1.13). Catalysed by glutamate synthase (NADPH) large chain: gltB; glutamate synthase (NADPH) small chain: KKI46_09740.
* L-Glutamate <=> 2-Oxoglutarate. L-Glutamate + NAD+ + H2O <=> 2-Oxoglutarate + Ammonia + NADH + H+ (R00243, EC 1.4.1.2). Catalysed by glutamate dehydrogenase: KKI46_10220.
* 2-Oxoglutarate <=> Succinyl-CoA. 2-Oxoglutarate + CoA + NAD+ <=> Succinyl-CoA + CO2 + NADH + H+ (R08549, EC 1.2.1.105). Catalysed by 2-oxoglutarate dehydrogenase E1 component: KKI46_09655; dihydrolipoyl dehydrogenase: KKI46_02225, lpdA; 2-oxoglutarate dehydrogenase E2 component (dihydrolipoamide succinyltransferase): odhB (KKI46_09650).
* L-Glutamyl-tRNA(Glu) <=> (S)-4-Amino-5-oxopentanoate. L-Glutamyl-tRNA(Glu) + NADPH + H+ <=> (S)-4-Amino-5-oxopentanoate + tRNA(Glu) + NADP+ (R04109, EC 1.2.1.70). Catalysed by glutamyl-tRNA reductase: hemA (KKI46_11850).
* (S)-4-Amino-5-oxopentanoate <=> 5-Aminolevulinate. 5-Aminolevulinate <=> (S)-4-Amino-5-oxopentanoate (R02272, EC 5.4.3.8). Catalysed by glutamate-1-semialdehyde 2,1-aminomutase: KKI46_03625, hemL (KKI46_11830).
* 5-Aminolevulinate <=> Porphobilinogen. 2 5-Aminolevulinate <=> Porphobilinogen + 2 H2O (R00036, EC 4.2.1.24). Catalysed by porphobilinogen synthase: hemB (KKI46_11835).
* Porphobilinogen <=> Hydroxymethylbilane. 4 Porphobilinogen + H2O <=> Hydroxymethylbilane + 4 Ammonia (R00084, EC 2.5.1.61). Catalysed by hydroxymethylbilane synthase: hemC (KKI46_11845).
* Hydroxymethylbilane <=> Uroporphyrinogen III. Hydroxymethylbilane <=> Uroporphyrinogen III + H2O (R03165, EC 4.2.1.75). Catalysed by uroporphyrinogen-III synthase: KKI46_11840.
* 3-Phospho-D-glycerate <=> 3-Phosphonooxypyruvate. 3-Phospho-D-glycerate + NAD+ <=> 3-Phosphonooxypyruvate + NADH + H+ (R01513, EC 1.1.1.95). Catalysed by D-3-phosphoglycerate dehydrogenase / 2-oxoglutarate reductase: KKI46_09575.
* D-Glyceraldehyde 3-phosphate <=> 3-Phospho-D-glycerate. D-Glyceraldehyde 3-phosphate + NADP+ + H2O <=> 3-Phospho-D-glycerate + NADPH + H+ (R01058, EC 1.2.1.9). Catalysed by glyceraldehyde-3-phosphate dehydrogenase (NADP+): KKI46_05335.
* Glycerone phosphate <=> Methylglyoxal. Glycerone phosphate <=> Methylglyoxal + Orthophosphate (R01016, EC 4.2.3.3). Catalysed by methylglyoxal synthase: mgsA (KKI46_04020).
* D-Ribose 5-phosphate <=> 5-Phospho-alpha-D-ribose 1-diphosphate. ATP + D-Ribose 5-phosphate <=> AMP + 5-Phospho-alpha-D-ribose 1-diphosphate (R01049, EC 2.7.6.1). Catalysed by ribose-phosphate pyrophosphokinase: KKI46_00335.
* L-Serine <=> O-Acetyl-L-serine. L-Serine + Acetyl-CoA <=> O-Acetyl-L-serine + CoA (R00586, EC 2.3.1.30). Catalysed by serine O-acetyltransferase: cysE (KKI46_00565).
* Hydrogen sulfide + O-Acetyl-L-serine <=> Acetate + L-Cysteine. O-Acetyl-L-serine + Hydrogen sulfide <=> L-Cysteine + Acetate (R00897, EC 2.5.1.47). Catalysed by cysteine synthase: cysK (KKI46_00415), KKI46_16895.
* L-Serine <=> 5,10-Methylenetetrahydromethanopterin. L-Serine + 5,6,7,8-Tetrahydromethanopterin <=> 5,10-Methylenetetrahydromethanopterin + Glycine + H2O (R09099, EC 2.1.2.1). Catalysed by glycine hydroxymethyltransferase: KKI46_14600.
* 2-Phospho-D-glycerate <=> 3-Phospho-D-glycerate (R01518, EC 5.4.2.11, 5.4.2.12). Catalysed by 2,3-bisphosphoglycerate-dependent phosphoglycerate mutase: KKI46_02910, KKI46_09000, KKI46_16210; 2,3-bisphosphoglycerate-independent phosphoglycerate mutase: gpmI (KKI46_13100).
* alpha-D-Glucose 6-phosphate <=> beta-D-Fructose 6-phosphate (R02740, EC 5.3.1.9). Catalysed by glucose-6-phosphate isomerase: KKI46_12580.
* Formate <=> CO2. Formate + NAD+ <=> H+ + CO2 + NADH (R00519, EC 1.17.1.9). Catalysed by formate dehydrogenase subunit gamma: KKI46_16765.
* 2,3-Dihydroxytoluene <=> 2-Hydroxy-6-keto-2,4-heptadienoate. 2,3-Dihydroxytoluene + Oxygen <=> 2-Hydroxy-6-keto-2,4-heptadienoate (R04089, EC 1.13.11.2). Catalysed by catechol 2,3-dioxygenase: KKI46_01710.
* S-(Hydroxymethyl)glutathione <=> S-Formylglutathione. S-(Hydroxymethyl)glutathione + NAD+ <=> S-Formylglutathione + NADH + H+ (R06983, EC 1.1.1.284). Catalysed by S-(hydroxymethyl)glutathione dehydrogenase / alcohol dehydrogenase: KKI46_12175.
* 4-Hydroxybenzaldehyde <=> 4-Hydroxybenzoate. 4-Hydroxybenzaldehyde + NADP+ + H2O <=> 4-Hydroxybenzoate + NADPH + H+ (R01294, EC 1.2.1.96). Catalysed by 4-hydroxybenzaldehyde dehydrogenase (NADP+): KKI46_02990.
* D-Gluconic acid <=> 6-Phospho-D-gluconate. ATP + D-Gluconic acid <=> ADP + 6-Phospho-D-gluconate (R01737, EC 2.7.1.12). Catalysed by gluconokinase: gntK (KKI46_16160).
* L-Aspartate 4-semialdehyde <=> (2S,4S)-4-Hydroxy-2,3,4,5-tetrahydrodipicolinate. L-Aspartate 4-semialdehyde + Pyruvate <=> (2S,4S)-4-Hydroxy-2,3,4,5-tetrahydrodipicolinate + H2O (R10147, EC 4.3.3.7). Catalysed by 4-hydroxy-tetrahydrodipicolinate synthase: dapA (KKI46_02765).
* 3-Hydroxypimeloyl-CoA <=> 3-Oxopimeloyl-CoA. 3-Hydroxypimeloyl-CoA + NAD+ <=> 3-Oxopimeloyl-CoA + NADH + H+ (R05305, EC 1.1.1.35). Catalysed by 3-hydroxyacyl-CoA dehydrogenase: KKI46_12895.
* 3-Oxopimeloyl-CoA <=> Glutaryl-CoA. 3-Oxopimeloyl-CoA + CoA <=> Glutaryl-CoA + Acetyl-CoA (R05586, EC 2.3.1.16). Catalysed by acetyl-CoA acyltransferase: KKI46_12890.
* Ammonia <=> L-Glutamine. ATP + L-Glutamate + Ammonia <=> ADP + Orthophosphate + L-Glutamine (R00253, EC 6.3.1.2). Catalysed by glutamine synthetase: glnA (KKI46_05825).
* 3'-Phosphoadenylyl sulfate <=> Adenylyl sulfate. 3'-Phosphoadenylyl sulfate + H2O <=> Adenylyl sulfate + Orthophosphate (R00508, EC 3.1.3.7). Catalysed by bifunctional oligoribonuclease and PAP phosphatase NrnA: KKI46_12235.
* Thiosulfate <=> Sulfite. Thiosulfate + Cyanide ion <=> Sulfite + Thiocyanate (R01931, EC 2.8.1.1). Catalysed by thiosulfate/3-mercaptopyruvate sulfurtransferase: KKI46_03780.
* D-Glucose 1-phosphate <=> UDP-glucose. UTP + D-Glucose 1-phosphate <=> Diphosphate + UDP-glucose (R00289, EC 2.7.7.9). Catalysed by UTP--glucose-1-phosphate uridylyltransferase: galU (KKI46_07055), galU (KKI46_14300).
* UDP-glucose <=> UDP-glucuronate. UDP-glucose + H2O + 2 NAD+ <=> UDP-glucuronate + 2 NADH + 2 H+ (R00286, EC 1.1.1.22). Catalysed by UDPglucose 6-dehydrogenase: KKI46_14260, KKI46_14380.
* Ethanol <=> Acetaldehyde. Ethanol + NAD+ <=> Acetaldehyde + NADH + H+ (R00754, EC 1.1.1.1). Catalysed by alcohol dehydrogenase: KKI46_09450; S-(hydroxymethyl)glutathione dehydrogenase / alcohol dehydrogenase: KKI46_12175; acetaldehyde dehydrogenase / alcohol dehydrogenase: adhE.
* D-Fructose 1-phosphate <=> Glycerone phosphate. D-Fructose 1-phosphate <=> Glycerone phosphate + D-Glyceraldehyde (R02568, EC 4.1.2.13). Catalysed by fructose-bisphosphate aldolase, class II: fba.
* alpha-D-Glucose <=> beta-D-Glucose (R01602, EC 5.1.3.3). Catalysed by aldose 1-epimerase: KKI46_01665, KKI46_02210.
* beta-D-Glucose <=> D-Glucono-1,5-lactone. beta-D-Glucose + NAD+ <=> D-Glucono-1,5-lactone + NADH + H+ (R01520, EC 1.1.1.47). Catalysed by glucose 1-dehydrogenase: KKI46_01325.
* beta-D-Glucose <=> D-Glucono-1,5-lactone. beta-D-Glucose + NADP+ <=> D-Glucono-1,5-lactone + NADPH + H+ (R01521, EC 1.1.1.47). Catalysed by glucose 1-dehydrogenase: KKI46_01325.
* beta-D-Glucose <=> beta-D-Glucose 6-phosphate. ATP + beta-D-Glucose <=> ADP + beta-D-Glucose 6-phosphate (R01600, EC 2.7.1.2). Catalysed by glucokinase: KKI46_04770.
* alpha-D-Glucose <=> alpha-D-Glucose 6-phosphate. ATP + alpha-D-Glucose <=> ADP + alpha-D-Glucose 6-phosphate (R01786, EC 2.7.1.2). Catalysed by glucokinase: KKI46_04770.
* D-Glucose 1-phosphate <=> alpha-D-Glucose 6-phosphate (R00959, EC 5.4.2.2). Catalysed by phosphoglucomutase: KKI46_03785.
* Butanal <=> Butanoyl-CoA. Butanal + CoA + NAD+ <=> Butanoyl-CoA + NADH + H+ (R01172, EC 1.2.1.10). Catalysed by acetaldehyde dehydrogenase / alcohol dehydrogenase: adhE.
* (S)-Lactate <=> Pyruvate. (S)-Lactate + NAD+ <=> Pyruvate + NADH + H+ (R00703, EC 1.1.1.27). Catalysed by L-lactate dehydrogenase: KKI46_04750.
* N-Succinyl-LL-2,6-diaminoheptanedioate <=> LL-2,6-Diaminoheptanedioate. N-Succinyl-LL-2,6-diaminoheptanedioate + H2O <=> Succinate + LL-2,6-Diaminoheptanedioate (R02734, EC 3.5.1.18). Catalysed by succinyl-diaminopimelate desuccinylase: pepV (KKI46_12485), KKI46_16105.
* meso-2,6-Diaminoheptanedioate <=> L-Lysine. meso-2,6-Diaminoheptanedioate <=> L-Lysine + CO2 (R00451, EC 4.1.1.20). Catalysed by diaminopimelate decarboxylase: lysA (KKI46_02790).
* D-Fructose <=> D-Fructose 1-phosphate. Protein N(pi)-phospho-L-histidine + D-Fructose <=> Protein histidine + D-Fructose 1-phosphate (R03232, EC 2.7.1.202). Catalysed by fructose PTS system EIIBC or EIIC component: KKI46_05685.
* 2-Carboxy-2,5-dihydro-5-oxofuran-2-acetate <=> 2-Oxo-2,3-dihydrofuran-5-acetate. 2-Carboxy-2,5-dihydro-5-oxofuran-2-acetate <=> 2-Oxo-2,3-dihydrofuran-5-acetate + CO2 (R03470, EC 4.1.1.44). Catalysed by 4-carboxymuconolactone decarboxylase: KKI46_15480.
* D-Allose 6-phosphate <=> D-Allulose 6-phosphate (R09030, EC 5.3.1.6). Catalysed by ribose 5-phosphate isomerase B: rpiB.
* 7-Methyl-3-oxo-6-octenoyl-CoA <=> 5-Methylhex-4-enoyl-CoA + Acetyl-CoA. 7-Methyl-3-oxo-6-octenoyl-CoA + CoA <=> 5-Methylhex-4-enoyl-CoA + Acetyl-CoA (R08091, EC 2.3.1.16). Catalysed by acetyl-CoA acyltransferase: KKI46_12890.
* 5-Methyl-3-oxo-4-hexenoyl-CoA <=> 3-Methylcrotonyl-CoA. 5-Methyl-3-oxo-4-hexenoyl-CoA + CoA <=> 3-Methylcrotonyl-CoA + Acetyl-CoA (R08095, EC 2.3.1.16). Catalysed by acetyl-CoA acyltransferase: KKI46_12890.
* O-Phospho-L-serine <=> 3-Phosphonooxypyruvate. O-Phospho-L-serine + 2-Oxoglutarate <=> 3-Phosphonooxypyruvate + L-Glutamate (R04173, EC 2.6.1.52). Catalysed by phosphoserine aminotransferase: serC (KKI46_09570).
* 2,3,4,5-Tetrahydrodipicolinate <=> (2S,4S)-4-Hydroxy-2,3,4,5-tetrahydrodipicolinate. 2,3,4,5-Tetrahydrodipicolinate + NAD+ + H2O <=> (2S,4S)-4-Hydroxy-2,3,4,5-tetrahydrodipicolinate + NADH + H+ (R04198, EC 1.17.1.8). Catalysed by 4-hydroxy-tetrahydrodipicolinate reductase: dapB (KKI46_02770).
* 2,3,4,5-Tetrahydrodipicolinate <=> (2S,4S)-4-Hydroxy-2,3,4,5-tetrahydrodipicolinate. 2,3,4,5-Tetrahydrodipicolinate + NADP+ + H2O <=> (2S,4S)-4-Hydroxy-2,3,4,5-tetrahydrodipicolinate + NADPH + H+ (R04199, EC 1.17.1.8). Catalysed by 4-hydroxy-tetrahydrodipicolinate reductase: dapB.
* 2,3,4,5-Tetrahydrodipicolinate <=> N-Succinyl-2-L-amino-6-oxoheptanedioate. Succinyl-CoA + 2,3,4,5-Tetrahydrodipicolinate + H2O <=> CoA + N-Succinyl-2-L-amino-6-oxoheptanedioate (R04365, EC 2.3.1.117). Catalysed by 2,3,4,5-tetrahydropyridine-2,6-dicarboxylate N-succinyltransferase: dapD (KKI46_02775).
* N-Succinyl-LL-2,6-diaminoheptanedioate <=> N-Succinyl-2-L-amino-6-oxoheptanedioate. N-Succinyl-LL-2,6-diaminoheptanedioate + 2-Oxoglutarate <=> N-Succinyl-2-L-amino-6-oxoheptanedioate + L-Glutamate (R04475, EC 2.6.1.17). Catalysed by acetylornithine/N-succinyldiaminopimelate aminotransferase: KKI46_03185.
* 3-Sulfocatechol <=> 2-Hydroxymuconate. 3-Sulfocatechol + Oxygen + H2O <=> 2-Hydroxymuconate + Sulfite (R07795, EC 1.13.11.2). Catalysed by catechol 2,3-dioxygenase: KKI46_01710.
* Chloroacetaldehyde <=> Chloroacetic acid. Chloroacetaldehyde + NAD+ + H2O <=> Chloroacetic acid + NADH + H+ (R05286, EC 1.2.1.3). Catalysed by aldehyde dehydrogenase (NAD+): KKI46_02290, KKI46_03290.
* Chloroacetic acid <=> Glycolate. Chloroacetic acid + H2O <=> Glycolate + Hydrochloric acid (R05287, EC 3.8.1.2). Catalysed by 2-haloacid dehalogenase: KKI46_01055, KKI46_15085.
* trans-3-Chloro-2-propene-1-ol <=> trans-3-Chloroallyl aldehyde. trans-3-Chloro-2-propene-1-ol + NAD+ <=> trans-3-Chloroallyl aldehyde + NADH + H+ (R05233, EC 1.1.1.1). Catalysed by alcohol dehydrogenase: KKI46_09450; S-(hydroxymethyl)glutathione dehydrogenase / alcohol dehydrogenase: KKI46_12175; acetaldehyde dehydrogenase / alcohol dehydrogenase: adhE.
* trans-3-Chloroallyl aldehyde <=> trans-3-Chloroacrylic acid. trans-3-Chloroallyl aldehyde + H2O <=> trans-3-Chloroacrylic acid + 2 H+ (R05237, EC 1.2.1.3). Catalysed by aldehyde dehydrogenase (NAD+): KKI46_02290, KKI46_03290.
* cis-3-Chloro-2-propene-1-ol <=> cis-3-Chloroallyl aldehyde. cis-3-Chloro-2-propene-1-ol + NAD+ <=> cis-3-Chloroallyl aldehyde + NADH + H+ (R05234, EC 1.1.1.1). Catalysed by alcohol dehydrogenase: KKI46_09450; S-(hydroxymethyl)glutathione dehydrogenase / alcohol dehydrogenase: KKI46_12175; acetaldehyde dehydrogenase / alcohol dehydrogenase: adhE.
* cis-3-Chloroallyl aldehyde <=> cis-3-Chloroacrylic acid. cis-3-Chloroallyl aldehyde + H2O <=> cis-3-Chloroacrylic acid + 2 H+ (R05238, EC 1.2.1.3). Catalysed by aldehyde dehydrogenase (NAD+): KKI46_02290, KKI46_03290.
* 3-Vinylcatechol <=> 2-Hydroxy-6-oxoocta-2,4,7-trienoate. 3-Vinylcatechol + Oxygen <=> 2-Hydroxy-6-oxoocta-2,4,7-trienoate (R05404, EC 1.13.11.2). Catalysed by catechol 2,3-dioxygenase: KKI46_01710.
* Benzoylacetyl-CoA <=> Benzoyl-CoA. Benzoylacetyl-CoA + CoA <=> Benzoyl-CoA + Acetyl-CoA (R05506, EC 2.3.1.16). Catalysed by acetyl-CoA acyltransferase: KKI46_12890.
* 4-Chlorocatechol <=> 5-Chloro-2-hydroxymuconic semialdehyde. 4-Chlorocatechol + Oxygen <=> 5-Chloro-2-hydroxymuconic semialdehyde (R05406, EC 1.13.11.2). Catalysed by catechol 2,3-dioxygenase: KKI46_01710.
* 1-Hydroxymethylnaphthalene <=> 1-Naphthaldehyde. 1-Hydroxymethylnaphthalene + NAD+ <=> 1-Naphthaldehyde + NADH + H+ (R06917, EC 1.1.1.1). Catalysed by alcohol dehydrogenase: KKI46_09450; S-(hydroxymethyl)glutathione dehydrogenase / alcohol dehydrogenase: KKI46_12175; acetaldehyde dehydrogenase / alcohol dehydrogenase: adhE.
* (2-Naphthyl)methanol <=> 2-Naphthaldehyde. (2-Naphthyl)methanol + NAD+ <=> 2-Naphthaldehyde + NADH + H+ (R06927, EC 1.1.1.1). Catalysed by alcohol dehydrogenase: KKI46_09450; S-(hydroxymethyl)glutathione dehydrogenase / alcohol dehydrogenase: KKI46_12175; acetaldehyde dehydrogenase / alcohol dehydrogenase: adhE.
* 4-Hydroxy-3-methylbenzaldehyde <=> 4-Hydroxy-3-methylbenzoate. 4-Hydroxy-3-methylbenzaldehyde + NADP+ + H2O <=> 4-Hydroxy-3-methylbenzoate + NADPH + H+ (R11195, EC 1.2.1.96). Catalysed by 4-hydroxybenzaldehyde dehydrogenase (NADP+): KKI46_02990.
* 3,24-Dioxocholest-4-en-26-oyl-CoA <=> 3-Oxochol-4-en-24-oyl-CoA. 3,24-Dioxocholest-4-en-26-oyl-CoA + CoA <=> 3-Oxochol-4-en-24-oyl-CoA + Propanoyl-CoA (R13467, EC 2.3.1.16). Catalysed by acetyl-CoA acyltransferase: KKI46_12890.
* 3,22-Dioxochol-4-en-24-oyl-CoA <=> 3-Oxopregnene-20-carboxyl-CoA. 3,22-Dioxochol-4-en-24-oyl-CoA + CoA <=> 3-Oxopregnene-20-carboxyl-CoA + Acetyl-CoA (R13471, EC 2.3.1.16). Catalysed by acetyl-CoA acyltransferase: KKI46_12890.
* 3-[(3aS,4S,5R,7aS)-5-Hydroxy-7a-methyl-1-oxooctahydro-1H-inden-4-yl]-3-oxopropanoyl-CoA <=> (3aS,4S,5R,7aS)-5-Hydroxy-7a-methyl-1-oxooctahydro-1H-indene-4-carboxyl-CoA + Acetyl-CoA. 3-[(3aS,4S,5R,7aS)-5-Hydroxy-7a-methyl-1-oxooctahydro-1H-inden-4-yl]-3-oxopropanoyl-CoA + CoA <=> (3aS,4S,5R,7aS)-5-Hydroxy-7a-methyl-1-oxooctahydro-1H-indene-4-carboxyl-CoA + Acetyl-CoA (R13479, EC 2.3.1.16). Catalysed by acetyl-CoA acyltransferase: KKI46_12890.
* 9-Carboxy-6-methyl-3,7-dioxononanoyl-CoA <=> 7-Carboxy-4-methyl-5-oxoheptanoyl-CoA. 9-Carboxy-6-methyl-3,7-dioxononanoyl-CoA + CoA <=> 7-Carboxy-4-methyl-5-oxoheptanoyl-CoA + Acetyl-CoA (R13483, EC 2.3.1.16). Catalysed by acetyl-CoA acyltransferase: KKI46_12890.

Other genes on the map:
* KKI46_16005: LLM class flavin-dependent oxidoreductase [K17228; EC 1.14.14.35]

Name of this pathway: Microbial metabolism in diverse environments - Exiguobacterium acetylicum
KEGG pathway eace01120

Modules complete in this genome:
* Formaldehyde assimilation, ribulose monophosphate pathway (M00345)
* Pentose phosphate pathway, non-oxidative phase, fructose-6P => ribose-5P (M00007)
* Phosphate acetyltransferase-acetate kinase pathway, acetyl-CoA => acetate (M00579)
* Pentose phosphate pathway, archaea, fructose-6P => ribose-5P (M00580)

Related pathways:
* Glycolysis / Gluconeogenesis; Citrate cycle (TCA cycle); Pentose phosphate pathway; Fructose and mannose metabolism; Ascorbate and aldarate metabolism; Purine metabolism; Glycine, serine and threonine metabolism; Lysine biosynthesis; Lysine degradation; Tyrosine metabolism; Phenylalanine metabolism; Chlorocyclohexane and chlorobenzene degradation; Benzoate degradation; Inositol phosphate metabolism; Pyruvate metabolism; Xylene degradation; Toluene degradation; Chloroalkane and chloroalkene degradation; Naphthalene degradation; Glyoxylate and dicarboxylate metabolism; Methane metabolism; Carbon fixation by Calvin cycle; Other carbon fixation pathways; Vitamin B6 metabolism; Nicotinate and nicotinamide metabolism; Pinene, camphor and geraniol degradation; Nitrogen metabolism; Sulfur metabolism
